Folate Metabolism in an organism or community that the file does not name
Subsystem of SRR9222082.asm1 (Gibbons-Lab/2021_microbiome_course_data), a genome-scale metabolic model of an organism or community that the file does not name. It holds 15 reactions and 13 genes.
The model file names no subsystems; reactions are grouped by the subsystem or pathway that their identifiers have in BiGG, VMH, KEGG or MetaCyc, so a group may be only a fragment of its pathway.

reaction | equation | compartment | EC | gene rule | PMID
Alkaline phosphatase  Dihydroneopterin | 2-Amino-4-hydroxy-6-(erythro-1,2,3-trihydroxypropyl)dihydropteridine triphosphate + 3 H2O -> Dihydroneopterin + 2 H+ + 3 Phosphate | cytosol | 3.1.3.1 | k141_14_73 | -
Glycolaldehyde dehydrogenase | Glycolaldehyde + H2O + NAD+ -> Glycolate + 2 H+ + NADH | cytosol | 1.2.1.21 | k141_11_30 | -
2-amino-4-hydroxy-6-hydroxymethyldihydropteridine diphosphokinase | 2 Amino 4 hydroxy 6 hydroxymethyl 7 8 dihydropteridine + ATP -> 2 Amino 4 hydroxy 6 hydroxymethyl 7 8 dihydropteridine diphosphate + AMP + H+ | cytosol | - | k141_45_243 or k141_45_244 | -
Dihydropteroate synthase | 2 Amino 4 hydroxy 6 hydroxymethyl 7 8 dihydropteridine diphosphate + 4-Aminobenzoate -> Dihydropteroate + Diphosphate | cytosol | 2.5.1.15 | k141_45_243 | -
5 formethyltetrahydrofolate cyclo ligase | 5-Formyltetrahydrofolate + ATP -> ADP + 5,10-Methenyltetrahydrofolate + Phosphate | cytosol | 6.3.3.2 | k141_45_219 | -
Methenyltetrahydrofolate cyclohydrolase | H2O + 5,10-Methenyltetrahydrofolate <-> 10-Formyltetrahydrofolate + H+ | cytosol | 1.5.1.15, 3.5.4.9 | k141_12_76 or k141_34_110 or k141_34_111 | -
Formyltetrahydrofolate deformylase | 10-Formyltetrahydrofolate + H2O -> Formate + H+ + 5,6,7,8-Tetrahydrofolate | cytosol | 3.5.1.10 | k141_46_14 | -
Formate-tetrahydrofolate ligase | ATP + Formate + 5,6,7,8-Tetrahydrofolate -> 10-Formyltetrahydrofolate + ADP + Phosphate | cytosol | 6.3.4.3 | k141_34_110 or k141_34_111 | -
Glycine Cleavage System | Glycine + NAD+ + 5,6,7,8-Tetrahydrofolate -> CO2 + 5,10-Methylenetetrahydrofolate + NADH + Ammonium | cytosol | 1.4.4.2, 1.8.1.4, 2.1.2.10 | k141_47_54 | -
Methylenetetrahydrofolate dehydrogenase (NADP) | 5,10-Methylenetetrahydrofolate + NADP+ <-> 5,10-Methenyltetrahydrofolate + NADPH | cytosol | 1.5.1.5 | k141_34_110 or k141_34_111 | -
Methenyltetrahydrofolate cyclohydrolase | H2O + 5,10-Methenyltetrahydrofolate -> 10-Formyltetrahydrofolate + H+ | cytosol | 1.5.1.15, 3.5.4.9 | k141_34_111 | -
Tetrahydrofolate aminomethyltransferase | H2O + 5,10-Methenyltetrahydrofolate -> 5-Formyltetrahydrofolate + H+ | cytosol | 2.1.2.10 | k141_12_23 | -
Methylenetetrahydrofolate dehydrogenase  NAD | 5,10-Methylenetetrahydrofolate + NAD+ -> 5,10-Methenyltetrahydrofolate + NADH | cytosol | 1.5.1.15 | k141_34_111 | -
5,10-methylenetetrahydrofolate reductase (NADH) | 2 H+ + 5,10-Methylenetetrahydrofolate + NADH -> 5-Methyltetrahydrofolate + NAD+ | cytosol | 1.5.1.20 | k141_3_14 | -
5 10 methylenetetrahydrofolatereductase  NADPH | 2 H+ + 5,10-Methylenetetrahydrofolate + NADPH -> 5-Methyltetrahydrofolate + NADP+ | cytosol | 1.5.1.20 | k141_3_12 or k141_3_14 | -

Genes: k141_14_73, k141_45_243, k141_45_219, k141_46_14, k141_34_110, k141_34_111, k141_11_30, k141_47_54, k141_45_244, k141_12_76, k141_3_14, k141_3_12, k141_12_23